Metabolic pathways - Pseudomonas multiresinivorans (part 5 of 10)
KEGG pathway pmui01100
Organism: Pseudomonas multiresinivorans (Prokaryotes > Bacteria > other Gammaproteobacteria > Pseudomonas)
The steps and any description are KEGG's general ones. This genome's genes are matched to them by orthology.

Phenylalanine biosynthesis, chorismate => phenylpyruvate => phenylalanine (module M00024, complete in this genome):
(1) Chorismate <=> Prephenate (R01715, EC 5.4.99.5). Catalysed by chorismate mutase / prephenate dehydratase: pheA (G4G71_21685).
(2) Prephenate <=> Phenylpyruvate. Prephenate <=> Phenylpyruvate + H2O + CO2 (R01373, EC 4.2.1.51). Catalysed by chorismate mutase / prephenate dehydratase: pheA.
(3) Phenylpyruvate <=> L-Phenylalanine. L-Phenylalanine + 2-Oxoglutarate <=> Phenylpyruvate + L-Glutamate (R00694, EC 2.6.1.1, 2.6.1.57, 2.6.1.9). Catalysed by aspartate aminotransferase: G4G71_24200; histidinol-phosphate aminotransferase: G4G71_21675, G4G71_27025; aromatic-amino-acid transaminase: G4G71_20875.

C10-C20 isoprenoid biosynthesis, bacteria (module M00364, complete in this genome):
(1) Dimethylallyl diphosphate + Isopentenyl diphosphate <=> Geranyl diphosphate. Dimethylallyl diphosphate + Isopentenyl diphosphate <=> Diphosphate + Geranyl diphosphate (R01658, EC 2.5.1.1). Catalysed by geranylgeranyl diphosphate synthase, type II: ispA (G4G71_28350).
(2) Geranyl diphosphate + Isopentenyl diphosphate <=> trans,trans-Farnesyl diphosphate. Geranyl diphosphate + Isopentenyl diphosphate <=> Diphosphate + trans,trans-Farnesyl diphosphate (R02003, EC 2.5.1.10). Catalysed by geranylgeranyl diphosphate synthase, type II: ispA.
(3) trans,trans-Farnesyl diphosphate + Isopentenyl diphosphate <=> Geranylgeranyl diphosphate. trans,trans-Farnesyl diphosphate + Isopentenyl diphosphate <=> Diphosphate + Geranylgeranyl diphosphate (R02061, EC 2.5.1.29). Catalysed by geranylgeranyl diphosphate synthase, type II: ispA.

Tyrosine biosynthesis, chorismate => arogenate => tyrosine (module M00040, complete in this genome):
(1) Chorismate <=> Prephenate. Reaction R01715 (pheA), as in step 1 of module M00024.
(2) Prephenate <=> L-Arogenate. Oxaloacetate + L-Arogenate <=> L-Aspartate + Prephenate (R01731, EC 2.6.1.57). Catalysed by aromatic-amino-acid transaminase: G4G71_20875.
(3) L-Arogenate <=> L-Tyrosine. L-Arogenate + NAD+ <=> L-Tyrosine + CO2 + NADH + H+ (R00732, EC 1.3.1.43). Catalysed by cyclohexadieny/prephenate dehydrogenase / 3-phosphoshikimate 1-carboxyvinyltransferase: G4G71_21670.

Proline biosynthesis, glutamate => proline (module M00015, complete in this genome):
(1) L-Glutamate <=> L-Glutamyl 5-phosphate. ATP + L-Glutamate <=> ADP + L-Glutamyl 5-phosphate (R00239, EC 2.7.2.11). Catalysed by glutamate 5-kinase: G4G71_27820.
(2) L-Glutamyl 5-phosphate <=> L-Glutamate 5-semialdehyde. L-Glutamate 5-semialdehyde + Orthophosphate + NADP+ <=> L-Glutamyl 5-phosphate + NADPH + H+ (R03313, EC 1.2.1.41). Catalysed by glutamate-5-semialdehyde dehydrogenase: G4G71_28885.
(3) L-Glutamate 5-semialdehyde <=> (S)-1-Pyrroline-5-carboxylate. L-Glutamate 5-semialdehyde <=> (S)-1-Pyrroline-5-carboxylate + H2O (R03314). Non-enzymatic.
(4) (S)-1-Pyrroline-5-carboxylate <=> L-Proline. L-Proline + NADP+ <=> (S)-1-Pyrroline-5-carboxylate + NADPH + H+ (R01251, EC 1.5.1.2). Catalysed by pyrroline-5-carboxylate reductase: G4G71_00640.

UDP-Glc biosynthesis, Glc => UDP-Glc (module M00549, complete in this genome):
(1) alpha-D-Glucose <=> alpha-D-Glucose 6-phosphate. ATP + alpha-D-Glucose <=> ADP + alpha-D-Glucose 6-phosphate (R01786, EC 2.7.1.2). Catalysed by glucokinase: G4G71_23725.
(2) alpha-D-Glucose 6-phosphate <=> D-Glucose 1-phosphate. D-Glucose 1-phosphate <=> alpha-D-Glucose 6-phosphate (R00959, EC 5.4.2.2). Catalysed by phosphomannomutase / phosphoglucomutase: G4G71_03955.
(3) D-Glucose 1-phosphate <=> UDP-glucose. UTP + D-Glucose 1-phosphate <=> Diphosphate + UDP-glucose (R00289, EC 2.7.7.9). Catalysed by UTP--glucose-1-phosphate uridylyltransferase: galU (G4G71_14665).

Betaine biosynthesis, choline => betaine (module M00555, complete in this genome):
(1) Choline <=> Betaine aldehyde. Choline + Acceptor <=> Betaine aldehyde + Reduced acceptor (R01025, EC 1.1.99.1). Catalysed by choline dehydrogenase: betA (G4G71_03725), G4G71_17980.
(2) Betaine aldehyde <=> Betaine. Betaine aldehyde + NAD+ + H2O <=> Betaine + NADH + 2 H+ (R02565, EC 1.2.1.8). Catalysed by betaine-aldehyde dehydrogenase: betB (G4G71_03720), G4G71_08330, G4G71_17405, G4G71_28490. Alternatively: Betaine aldehyde + NADP+ + H2O <=> Betaine + NADPH + 2 H+ (R02566, EC 1.2.1.8). Catalysed by betaine-aldehyde dehydrogenase: betB, G4G71_08330, G4G71_17405, G4G71_28490.

Assimilatory nitrate reduction, nitrate => ammonia (module M00531, complete in this genome):
(1) Nitrate <=> Nitrite. Nitrite + Acceptor + H2O <=> Nitrate + Reduced acceptor (R00798, EC 1.7.99.-). Catalysed by nitrate reductase / nitrite oxidoreductase, alpha subunit: G4G71_09055; nitrate reductase / nitrite oxidoreductase, beta subunit: narH (G4G71_09060); assimilatory nitrate reductase catalytic subunit: G4G71_22540; nitrate reductase gamma subunit: narI (G4G71_09070); nitrate reductase (cytochrome): napA (G4G71_23460).
(2) Nitrite <=> Ammonia. Ammonia + 3 NAD+ + 2 H2O <=> Nitrite + 3 NADH + 3 H+ (R00787, EC 1.7.1.4). Catalysed by nitrite reductase [NAD(P)H] small subunit: nirD (G4G71_22535); nitrite reductase [NAD(P)H] large subunit: G4G71_22530. Alternatively: Ammonia + 3 NADP+ + 2 H2O <=> Nitrite + 3 NADPH + 3 H+ (R00789, EC 1.7.1.4). Catalysed by nitrite reductase [NAD(P)H] small subunit: nirD; nitrite reductase [NAD(P)H] large subunit: G4G71_22530.

Phosphatidylethanolamine (PE) biosynthesis, PA => PS => PE (module M00093, complete in this genome):
(1) Phosphatidate <=> CDP-diacylglycerol. CTP + Phosphatidate <=> Diphosphate + CDP-diacylglycerol (R01799, EC 2.7.7.41). Catalysed by phosphatidate cytidylyltransferase: G4G71_01470, G4G71_24670.
(2) CDP-diacylglycerol <=> Phosphatidylserine. CDP-diacylglycerol + L-Serine <=> CMP + Phosphatidylserine (R01800, EC 2.7.8.8). Catalysed by CDP-diacylglycerol---serine O-phosphatidyltransferase: pssA (G4G71_07590).
(3) Phosphatidylserine <=> Phosphatidylethanolamine. Phosphatidylserine <=> Phosphatidylethanolamine + CO2 (R02055, EC 4.1.1.65). Catalysed by phosphatidylserine decarboxylase: psd (G4G71_05885).

Arginine biosynthesis, ornithine => arginine (module M00844, complete in this genome):
(1) Carbamoyl phosphate + L-Ornithine <=> L-Citrulline. Carbamoyl phosphate + L-Ornithine <=> Orthophosphate + L-Citrulline (R01398, EC 2.1.3.3). Catalysed by ornithine carbamoyltransferase: G4G71_04840, argF (G4G71_25640).
(2) L-Citrulline + L-Aspartate <=> N-(L-Arginino)succinate. ATP + L-Citrulline + L-Aspartate <=> AMP + Diphosphate + N-(L-Arginino)succinate (R01954, EC 6.3.4.5). Catalysed by argininosuccinate synthase: G4G71_25595.
(3) N-(L-Arginino)succinate <=> L-Arginine + Fumarate. N-(L-Arginino)succinate <=> Fumarate + L-Arginine (R01086, EC 4.3.2.1). Catalysed by argininosuccinate lyase: argH (G4G71_01245).

UDP-QuiNAc biosynthesis, UDP-GlcNAc => UDP-QuiNAc (module M01009, complete in this genome):
(1) UDP-N-acetyl-alpha-D-glucosamine <=> UDP-2-acetamido-4-dehydro-2,6-dideoxyglucose. UDP-N-acetyl-alpha-D-glucosamine <=> UDP-2-acetamido-4-dehydro-2,6-dideoxyglucose + H2O (R10266, EC 4.2.1.135). Catalysed by UDP-N-acetylglucosamine 4,6-dehydratase: G4G71_20890.
(2) UDP-2-acetamido-4-dehydro-2,6-dideoxyglucose <=> UDP-2-acetamido-2,6-dideoxy-alpha-D-glucose. UDP-2-acetamido-4-dehydro-2,6-dideoxyglucose + NADPH + H+ <=> UDP-2-acetamido-2,6-dideoxy-alpha-D-glucose + NADP+ (R12556, EC 1.1.1.426). Catalysed by UDP-N-acetyl-alpha-D-quinovosamine dehydrogenase: G4G71_20900. Alternatively: UDP-2-acetamido-4-dehydro-2,6-dideoxyglucose + NADH + H+ <=> UDP-2-acetamido-2,6-dideoxy-alpha-D-glucose + NAD+ (R12760, EC 1.1.1.426). Catalysed by UDP-N-acetyl-alpha-D-quinovosamine dehydrogenase: G4G71_20900.

GDP-Man biosynthesis, Fru-6P => GDP-Man (module M01000, complete in this genome):
(1) D-Fructose 6-phosphate <=> D-Mannose 6-phosphate. D-Mannose 6-phosphate <=> D-Fructose 6-phosphate (R00772, EC 5.3.1.8). Catalysed by mannose-1-phosphate guanylyltransferase / mannose-6-phosphate isomerase: G4G71_02270, G4G71_04920, G4G71_08920.
(2) D-Mannose 6-phosphate <=> D-Mannose 1-phosphate (R01818, EC 5.4.2.8). Catalysed by phosphomannomutase / phosphoglucomutase: G4G71_03955.
(3) D-Mannose 1-phosphate <=> GDP-mannose. GTP + D-Mannose 1-phosphate <=> Diphosphate + GDP-mannose (R00885, EC 2.7.7.13). Catalysed by mannose-1-phosphate guanylyltransferase / mannose-6-phosphate isomerase: G4G71_02270, G4G71_04920, G4G71_08920.

GDP-D-Rha biosynthesis, GDP-Man => GDP-D-Rha (module M01018, complete in this genome):
(1) GDP-mannose <=> GDP-4-dehydro-6-deoxy-D-mannose. GDP-mannose <=> GDP-4-dehydro-6-deoxy-D-mannose + H2O (R00888, EC 4.2.1.47). Catalysed by GDPmannose 4,6-dehydratase: gmd (G4G71_02275).
(2) GDP-4-dehydro-6-deoxy-D-mannose <=> GDP-6-deoxy-D-mannose. GDP-6-deoxy-D-mannose + NAD+ <=> GDP-4-dehydro-6-deoxy-D-mannose + NADH + H+ (R03397, EC 1.1.1.281). Catalysed by GDP-4-dehydro-6-deoxy-D-mannose reductase: G4G71_02280. Alternatively: GDP-6-deoxy-D-mannose + NADP+ <=> GDP-4-dehydro-6-deoxy-D-mannose + NADPH + H+ (R03399, EC 1.1.1.281). Catalysed by GDP-4-dehydro-6-deoxy-D-mannose reductase: G4G71_02280.

Glutathione biosynthesis, glutamate => glutathione (module M00118, complete in this genome):
(1) L-Glutamate <=> gamma-L-Glutamyl-L-cysteine. ATP + L-Glutamate + L-Cysteine <=> ADP + Orthophosphate + gamma-L-Glutamyl-L-cysteine (R00894, EC 6.3.2.2). Catalysed by glutamate---cysteine ligase: gshA (G4G71_04675).
(2) gamma-L-Glutamyl-L-cysteine <=> Glutathione. ATP + gamma-L-Glutamyl-L-cysteine + Glycine <=> ADP + Orthophosphate + Glutathione (R00497, EC 6.3.2.3). Catalysed by glutathione synthase: gshB (G4G71_00575).

Phosphate acetyltransferase-acetate kinase pathway, acetyl-CoA => acetate (module M00579, complete in this genome):
(1) Acetyl-CoA <=> Acetyl phosphate. Acetyl-CoA + Orthophosphate <=> CoA + Acetyl phosphate (R00230, EC 2.3.1.8). Catalysed by phosphate acetyltransferase: pta (G4G71_08510).
(2) Acetyl phosphate <=> Acetate. ATP + Acetate <=> ADP + Acetyl phosphate (R00315, EC 2.7.2.1). Catalysed by acetate kinase: G4G71_08515.

Proline degradation, proline => glutamate (module M00970, complete in this genome):
(1) L-Proline <=> (S)-1-Pyrroline-5-carboxylate. L-Proline + Quinone <=> (S)-1-Pyrroline-5-carboxylate + Hydroquinone (R01253, EC 1.5.5.2). Catalysed by RHH-type transcriptional regulator, proline utilization regulon repressor / proline dehydrogenase / delta 1-pyrroline-5-carboxylate dehydrogenase: putA (G4G71_14080).
(2) (S)-1-Pyrroline-5-carboxylate <=> L-Glutamate 5-semialdehyde. L-Glutamate 5-semialdehyde <=> (S)-1-Pyrroline-5-carboxylate + H2O (R03314). Non-enzymatic.
(3) L-Glutamate 5-semialdehyde <=> L-Glutamate. L-Glutamate 5-semialdehyde + NADP+ + H2O <=> L-Glutamate + NADPH + H+ (R13148, EC 1.2.1.88). Catalysed by RHH-type transcriptional regulator, proline utilization regulon repressor / proline dehydrogenase / delta 1-pyrroline-5-carboxylate dehydrogenase: putA.

Cobalamin biosynthesis, anaerobic, uroporphyrinogen III => sirohydrochlorin => cobyrinate a,c-diamide (module M00924, partly present):
(1) Uroporphyrinogen III <=> Precorrin 2. Reaction R03194 (cobA, G4G71_01220), as in step 6 of module M00846.
(2) Precorrin 2 <=> Sirohydrochlorin. Reaction R03947 (cobA), as in step 7 of module M00846.
(3) Sirohydrochlorin <=> Cobalt-sirohydrochlorin. Reaction R05807. No gene is listed for this step.
(4) Cobalt-sirohydrochlorin <=> Cobalt-factor III. Cobalt-sirohydrochlorin + S-Adenosyl-L-methionine <=> Cobalt-factor III + S-Adenosyl-L-homocysteine (R05808, EC 2.1.1.151). Catalysed by precorrin-2/cobalt-factor-2 C20-methyltransferase: G4G71_29150.
(5) Cobalt-factor III <=> Cobalt-precorrin 4. S-Adenosyl-L-methionine + Cobalt-factor III + Reduced acceptor <=> S-Adenosyl-L-homocysteine + Cobalt-precorrin 4 + Acceptor (R11580, EC 2.1.1.272). Catalysed by cobalt-precorrin 5A hydrolase / cobalt-factor III methyltransferase / precorrin-3B C17-methyltransferase: cobJ (G4G71_29155).
(6) Cobalt-precorrin 4 <=> Cobalt-precorrin 5A. Cobalt-precorrin 4 + S-Adenosyl-L-methionine <=> Cobalt-precorrin 5A + S-Adenosyl-L-homocysteine (R05810, EC 2.1.1.271). Catalysed by precorrin-4/cobalt-precorrin-4 C11-methyltransferase: cobM (G4G71_29075).
(7) Cobalt-precorrin 5A <=> Cobalt-precorrin 5B. Cobalt-precorrin 5A + H2O <=> Cobalt-precorrin 5B + Acetaldehyde (R07772, EC 3.7.1.12). Catalysed by cobalt-precorrin 5A hydrolase: G4G71_29080; cobalt-precorrin 5A hydrolase / cobalt-factor III methyltransferase / precorrin-3B C17-methyltransferase: cobJ.
(8) Cobalt-precorrin 5B <=> Cobalt-precorrin 6. Cobalt-precorrin 5B + S-Adenosyl-L-methionine <=> Cobalt-precorrin 6 + S-Adenosyl-L-homocysteine (R07773, EC 2.1.1.195). Catalysed by cobalt-precorrin-5B (C1)-methyltransferase: G4G71_29130.
(9) Cobalt-precorrin 6 <=> Cobalt-dihydro-precorrin 6. Cobalt-precorrin 6 + NADH + H+ <=> Cobalt-dihydro-precorrin 6 + NAD+ (R05812, EC 1.3.1.106). Catalysed by precorrin-6A/cobalt-precorrin-6A reductase: G4G71_29125.
(10) Cobalt-dihydro-precorrin 6 <=> Cobalt-precorrin 7. Cobalt-dihydro-precorrin 6 + S-Adenosyl-L-methionine <=> Cobalt-precorrin 7 + S-Adenosyl-L-homocysteine + CO2 (R07774, EC 2.1.1.196). Catalysed by precorrin-6B C5,15-methyltransferase / cobalt-precorrin-6B C5,C15-methyltransferase: cbiE (G4G71_29135).
(11) Cobalt-precorrin 7 <=> Cobalt-precorrin 8. Cobalt-precorrin 7 + S-Adenosyl-L-methionine <=> Cobalt-precorrin 8 + S-Adenosyl-L-homocysteine (R07775, EC 2.1.1.289). Catalysed by precorrin-6B C5,15-methyltransferase / cobalt-precorrin-6B C5,C15-methyltransferase: cbiE.
(12) Cobalt-precorrin 8 <=> Cobyrinate (R05814, EC 5.4.99.60). Catalysed by precorrin-8X/cobalt-precorrin-8 methylmutase: G4G71_29145.
(13) Cobyrinate <=> Cob(II)yrinate a,c diamide. Cobyrinate + 2 L-Glutamine + 2 ATP + 2 H2O <=> Cob(II)yrinate a,c diamide + 2 L-Glutamate + 2 ADP + 2 Orthophosphate (R05815, EC 6.3.5.11). Catalysed by cobyrinic acid a,c-diamide synthase: G4G71_10045.

Tetrahydrofolate biosynthesis, GTP => THF (module M00126, partly present):
(1) GTP <=> Formamidopyrimidine nucleoside triphosphate. Reaction R00428 (folE, G4G71_01740), as in step 1 of module M00988.
(2) Formamidopyrimidine nucleoside triphosphate <=> 2,5-Diaminopyrimidine nucleoside triphosphate. Reaction R05046 (folE, G4G71_01740), as in step 2 of module M00988.
(3) 2,5-Diaminopyrimidine nucleoside triphosphate <=> 2,5-Diamino-6-(5'-triphosphoryl-3',4'-trihydroxy-2'-oxopentyl)-amino-4-oxopyrimidine. Reaction R05048 (folE, G4G71_01740), as in step 3 of module M00988.
(4) 2,5-Diamino-6-(5'-triphosphoryl-3',4'-trihydroxy-2'-oxopentyl)-amino-4-oxopyrimidine <=> 7,8-Dihydroneopterin 3'-triphosphate. Reaction R04639 (folE, G4G71_01740), as in step 4 of module M00988.
(5) 7,8-Dihydroneopterin 3'-triphosphate <=> Dihydroneopterin phosphate. Reaction R04638. No gene is listed for this step.
(6) Dihydroneopterin phosphate <=> 7,8-Dihydroneopterin. Reaction R04621. No gene is listed for this step.
(7) 7,8-Dihydroneopterin <=> 6-(Hydroxymethyl)-7,8-dihydropterin. 7,8-Dihydroneopterin <=> Glycolaldehyde + 6-(Hydroxymethyl)-7,8-dihydropterin (R03504, EC 4.1.2.25). Catalysed by 7,8-dihydroneopterin aldolase/epimerase/oxygenase: folB (G4G71_29820).
(8) 6-(Hydroxymethyl)-7,8-dihydropterin <=> 6-Hydroxymethyl-7,8-dihydropterin diphosphate. ATP + 6-(Hydroxymethyl)-7,8-dihydropterin <=> AMP + 6-Hydroxymethyl-7,8-dihydropterin diphosphate (R03503, EC 2.7.6.3). Catalysed by 2-amino-4-hydroxy-6-hydroxymethyldihydropteridine diphosphokinase: folK (G4G71_07465), folK (G4G71_29815).
(9) From the product of step 7: 6-(Hydroxymethyl)-7,8-dihydropterin <=> Dihydropteroate. 6-(Hydroxymethyl)-7,8-dihydropterin + 4-Aminobenzoate <=> Dihydropteroate + H2O (R03066, EC 2.5.1.15). Catalysed by dihydropteroate synthase: folP (G4G71_07325).
(10) From the product of step 8: 6-Hydroxymethyl-7,8-dihydropterin diphosphate <=> Dihydropteroate. 6-Hydroxymethyl-7,8-dihydropterin diphosphate + 4-Aminobenzoate <=> Diphosphate + Dihydropteroate (R03067, EC 2.5.1.15). Catalysed by dihydropteroate synthase: folP.
(11) Dihydropteroate <=> Dihydrofolate. ATP + Dihydropteroate + L-Glutamate <=> ADP + Orthophosphate + Dihydrofolate (R02237, EC 6.3.2.12, 6.3.2.17). Catalysed by dihydrofolate synthase / folylpolyglutamate synthase: folC (G4G71_20705).
(12) Dihydrofolate <=> Tetrahydrofolate. Tetrahydrofolate + NAD+ <=> Dihydrofolate + NADH + H+ (R00936, EC 1.5.1.3). Catalysed by dihydrofolate reductase: G4G71_04765; dihydromonapterin reductase / dihydrofolate reductase: folM (G4G71_08655). Alternatively: Tetrahydrofolate + NADP+ <=> Dihydrofolate + NADPH + H+ (R00939, EC 1.5.1.3). Catalysed by dihydrofolate reductase: G4G71_04765; dihydromonapterin reductase / dihydrofolate reductase: folM.

Cobalamin biosynthesis, aerobic, uroporphyrinogen III => precorrin 2 => cobyrinate a,c-diamide (module M00925, partly present):
(1) Uroporphyrinogen III <=> Precorrin 2. Reaction R03194 (cobA, G4G71_01220), as in step 6 of module M00846.
(2) Precorrin 2 <=> Precorrin 3A. S-Adenosyl-L-methionine + Precorrin 2 <=> S-Adenosyl-L-homocysteine + Precorrin 3A + H+ (R03948, EC 2.1.1.130). Catalysed by precorrin-2/cobalt-factor-2 C20-methyltransferase: G4G71_29150.
(3) Precorrin 3A <=> Precorrin 3B. Precorrin 3A + Oxygen + NADH + H+ <=> Precorrin 3B + NAD+ + H2O (R05217, EC 1.14.13.83). Catalysed by precorrin-3B synthase: cobG (G4G71_29140).
(4) Precorrin 3B <=> Precorrin 4. S-Adenosyl-L-methionine + Precorrin 3B <=> S-Adenosyl-L-homocysteine + Precorrin 4 (R05180, EC 2.1.1.131). Catalysed by cobalt-precorrin 5A hydrolase / cobalt-factor III methyltransferase / precorrin-3B C17-methyltransferase: cobJ.
(5) Precorrin 4 <=> Precorrin 5. S-Adenosyl-L-methionine + Precorrin 4 <=> S-Adenosyl-L-homocysteine + Precorrin 5 (R05181, EC 2.1.1.133). Catalysed by precorrin-4/cobalt-precorrin-4 C11-methyltransferase: cobM.
(6) Precorrin 5 <=> Precorrin 6X. Precorrin 6X + Acetate + S-Adenosyl-L-homocysteine <=> Precorrin 5 + S-Adenosyl-L-methionine + H2O (R05219, EC 2.1.1.152). Catalysed by precorrin-6A synthase: G4G71_13890.
(7) Precorrin 6X <=> Precorrin 6Y. Precorrin 6Y + NADP+ <=> Precorrin 6X + NADPH + H+ (R05150, EC 1.3.1.54). Catalysed by precorrin-6A/cobalt-precorrin-6A reductase: G4G71_29125.
(8) Precorrin 6Y <=> Precorrin 8X. 2 S-Adenosyl-L-methionine + Precorrin 6Y <=> 2 S-Adenosyl-L-homocysteine + Precorrin 8X + CO2 (R05149, EC 2.1.1.132). Catalysed by precorrin-6B C5,15-methyltransferase / cobalt-precorrin-6B C5,C15-methyltransferase: cbiE.
(9) Precorrin 8X <=> Hydrogenobyrinate (R05177, EC 5.4.99.61). Catalysed by precorrin-8X/cobalt-precorrin-8 methylmutase: G4G71_29145.
(10) Hydrogenobyrinate <=> Hydrogenobyrinate a,c diamide. Hydrogenobyrinate + 2 L-Glutamine + 2 ATP + 2 H2O <=> Hydrogenobyrinate a,c diamide + 2 Orthophosphate + 2 L-Glutamate + 2 ADP (R05224, EC 6.3.5.9). Catalysed by cobyrinic acid a,c-diamide synthase: G4G71_10045.
(11) Hydrogenobyrinate a,c diamide <=> Cob(II)yrinate a,c diamide. Hydrogenobyrinate a,c diamide + Cobalt ion + ATP + H2O <=> Cob(II)yrinate a,c diamide + Orthophosphate + ADP + H+ (R05227, EC 6.6.1.2). Catalysed by cobaltochelatase CobN: cobN (G4G71_29100).

Pentose phosphate pathway (Pentose phosphate cycle) (module M00004, partly present):
(1) beta-D-Glucose 6-phosphate <=> D-Glucono-1,5-lactone 6-phosphate. Reaction R02736 (G4G71_03410, zwf), as in step 1 of module M00008. Alternatively: beta-D-Glucose 6-phosphate + NAD+ <=> D-Glucono-1,5-lactone 6-phosphate + NADH + H+ (R10907, EC 1.1.1.363). Catalysed by glucose-6-phosphate 1-dehydrogenase: G4G71_03410, zwf.
(2) D-Glucono-1,5-lactone 6-phosphate <=> 6-Phospho-D-gluconate. Reaction R02035 (pgl), as in step 2 of module M00008.
(3) 6-Phospho-D-gluconate <=> D-Ribulose 5-phosphate. Reaction R01528 or R10221. No gene is listed for this step.
(4) D-Ribulose 5-phosphate <=> D-Xylulose 5-phosphate. Reaction R01529 (rpe), as in step 4 of module M00007.
(5) From the product of step 3: D-Ribulose 5-phosphate <=> D-Ribose 5-phosphate. Reaction R01056 (rpiA), as in step 5 of module M00007.
(6) D-Ribose 5-phosphate + D-Xylulose 5-phosphate <=> Sedoheptulose 7-phosphate + D-Glyceraldehyde 3-phosphate. Reaction R01641 (tkt), as in step 3 of module M00007.
(7) Sedoheptulose 7-phosphate + D-Glyceraldehyde 3-phosphate <=> D-Erythrose 4-phosphate + D-Fructose 6-phosphate. Reaction R08575 (tal), as in step 2 of module M00007.
(8) D-Erythrose 4-phosphate + D-Xylulose 5-phosphate <=> D-Fructose 6-phosphate + D-Glyceraldehyde 3-phosphate. Reaction R01067 (tkt), as in step 1 of module M00007.
(9) D-Fructose 6-phosphate <=> alpha-D-Glucose 6-phosphate. alpha-D-Glucose 6-phosphate <=> D-Fructose 6-phosphate (R13199, EC 5.3.1.9). Catalysed by glucose-6-phosphate isomerase: pgi (G4G71_07445).
(10) alpha-D-Glucose 6-phosphate <=> beta-D-Glucose 6-phosphate (R02739, EC 5.1.3.15, 5.3.1.9). Catalysed by glucose-6-phosphate 1-epimerase: G4G71_03675; glucose-6-phosphate isomerase: pgi.

KDO2-lipid A biosynthesis, Raetz pathway, LpxL-LpxM type (module M00060, partly present):
(1) UDP-N-acetyl-alpha-D-glucosamine <=> UDP-3-O-(3-hydroxytetradecanoyl)-N-acetylglucosamine. (3R)-3-Hydroxytetradecanoyl-[acyl-carrier protein] + UDP-N-acetyl-alpha-D-glucosamine <=> Acyl-carrier protein + UDP-3-O-(3-hydroxytetradecanoyl)-N-acetylglucosamine (R04567, EC 2.3.1.129). Catalysed by UDP-N-acetylglucosamine acyltransferase: lpxA (G4G71_24635).
(2) UDP-3-O-(3-hydroxytetradecanoyl)-N-acetylglucosamine <=> UDP-3-O-(3-hydroxytetradecanoyl)-D-glucosamine. UDP-3-O-(3-hydroxytetradecanoyl)-N-acetylglucosamine + H2O <=> UDP-3-O-(3-hydroxytetradecanoyl)-D-glucosamine + Acetate (R04587, EC 3.5.1.108). Catalysed by UDP-3-O-[3-hydroxymyristoyl] N-acetylglucosamine deacetylase: G4G71_26815.
(3) UDP-3-O-(3-hydroxytetradecanoyl)-D-glucosamine <=> UDP-2,3-bis(3-hydroxytetradecanoyl)glucosamine. UDP-3-O-(3-hydroxytetradecanoyl)-D-glucosamine + (3R)-3-Hydroxytetradecanoyl-[acyl-carrier protein] <=> UDP-2,3-bis(3-hydroxytetradecanoyl)glucosamine + Acyl-carrier protein (R04550, EC 2.3.1.191). Catalysed by UDP-3-O-[3-hydroxymyristoyl] glucosamine N-acyltransferase: lpxD (G4G71_24645).
(4) UDP-2,3-bis(3-hydroxytetradecanoyl)glucosamine <=> Lipid X. UDP-2,3-bis(3-hydroxytetradecanoyl)glucosamine + H2O <=> UMP + Lipid X (R04549, EC 3.6.1.54). Catalysed by UDP-2,3-diacylglucosamine hydrolase: lpxH (G4G71_22470).
(5) UDP-2,3-bis(3-hydroxytetradecanoyl)glucosamine + Lipid X <=> Lipid A disaccharide. UDP-2,3-bis(3-hydroxytetradecanoyl)glucosamine + Lipid X <=> UDP + Lipid A disaccharide (R04606, EC 2.4.1.182). Catalysed by lipid-A-disaccharide synthase: lpxB (G4G71_24630).
(6) Lipid A disaccharide <=> 2,3,2'3'-Tetrakis(3-hydroxytetradecanoyl)-D-glucosaminyl-1,6-beta-D-glucosamine 1,4'-bisphosphate. ATP + Lipid A disaccharide <=> ADP + 2,3,2'3'-Tetrakis(3-hydroxytetradecanoyl)-D-glucosaminyl-1,6-beta-D-glucosamine 1,4'-bisphosphate (R04657, EC 2.7.1.130). Catalysed by tetraacyldisaccharide 4'-kinase: G4G71_20155.
(7) 2,3,2'3'-Tetrakis(3-hydroxytetradecanoyl)-D-glucosaminyl-1,6-beta-D-glucosamine 1,4'-bisphosphate <=> 3-Deoxy-D-manno-octulosonyl-lipid IV(A). 2,3,2'3'-Tetrakis(3-hydroxytetradecanoyl)-D-glucosaminyl-1,6-beta-D-glucosamine 1,4'-bisphosphate + CMP-3-deoxy-D-manno-octulosonate <=> 3-Deoxy-D-manno-octulosonyl-lipid IV(A) + CMP (R04658, EC 2.4.99.12). Catalysed by 3-deoxy-D-manno-octulosonic-acid transferase: G4G71_05745.
(8) 3-Deoxy-D-manno-octulosonyl-lipid IV(A) <=> KDO2-lipid IVA. 3-Deoxy-D-manno-octulosonyl-lipid IV(A) + CMP-3-deoxy-D-manno-octulosonate <=> KDO2-lipid IVA + CMP (R05074, EC 2.4.99.13). Catalysed by 3-deoxy-D-manno-octulosonic-acid transferase: G4G71_05745.
(9) KDO2-lipid IVA <=> Lauroyl-KDO2-lipid IV(A). Dodecanoyl-[acyl-carrier protein] + KDO2-lipid IVA <=> Lauroyl-KDO2-lipid IV(A) + Acyl-carrier protein (R05146, EC 2.3.1.241). Catalysed by Kdo2-lipid IVA lauroyltransferase/acyltransferase: G4G71_02755.
(10) Lauroyl-KDO2-lipid IV(A) <=> KDO2-lipid A. Reaction R05075. No gene is listed for this step.

Methionine biosynthesis, aspartate => homoserine => methionine (module M00017, partly present):
(1) L-Aspartate <=> 4-Phospho-L-aspartate. Reaction R00480 (G4G71_21505), as in step 1 of module M00016.
(2) 4-Phospho-L-aspartate <=> L-Aspartate 4-semialdehyde. Reaction R02291 (asd), as in step 2 of module M00016.
(3) L-Aspartate 4-semialdehyde <=> L-Homoserine. Reaction R01773 (G4G71_09685), as in step 3 of module M00018. Alternatively: Reaction R01775 (G4G71_09685), as in step 3 of module M00018.
(4) L-Homoserine <=> O-Succinyl-L-homoserine. Succinyl-CoA + L-Homoserine <=> CoA + O-Succinyl-L-homoserine (R01777, EC 2.3.1.46). Catalysed by homoserine O-acetyltransferase/O-succinyltransferase: G4G71_00660.
(5) O-Succinyl-L-homoserine <=> L-Cystathionine. O-Succinyl-L-homoserine + L-Cysteine <=> L-Cystathionine + Succinate (R03260, EC 2.5.1.48). Catalysed by cystathionine gamma-synthase: G4G71_06855.
(6) From the product of step 3: L-Homoserine <=> O-Phospho-L-homoserine. Reaction R01771 (thrH, G4G71_01815), as in step 4 of module M00018.
(7) O-Phospho-L-homoserine <=> L-Cystathionine. Reaction R13363. No gene is listed for this step.
(8) L-Cystathionine <=> L-Homocysteine. Reaction R01286. No gene is listed for this step.
(9) L-Homocysteine <=> L-Methionine. 5-Methyltetrahydrofolate + L-Homocysteine <=> Tetrahydrofolate + L-Methionine (R00946, EC 2.1.1.13). Catalysed by 5-methyltetrahydrofolate--homocysteine methyltransferase: metH (G4G71_11465). Alternatively: 5-Methyltetrahydropteroyltri-L-glutamate + L-Homocysteine <=> Tetrahydropteroyltri-L-glutamate + L-Methionine (R04405, EC 2.1.1.14). Catalysed by 5-methyltetrahydropteroyltriglutamate--homocysteine methyltransferase: metE (G4G71_13895).

Reductive citrate cycle (Arnon-Buchanan cycle) (module M00173, partly present):
(1) Acetyl-CoA <=> Pyruvate. Reaction R01196 or R10866. No gene is listed for this step.
(2) Pyruvate <=> Phosphoenolpyruvate. ATP + Pyruvate + H2O <=> AMP + Phosphoenolpyruvate + Orthophosphate (R00199, EC 2.7.9.2). Catalysed by pyruvate, water dikinase: ppsA (G4G71_22585).
(3) Phosphoenolpyruvate <=> Oxaloacetate. Orthophosphate + Oxaloacetate <=> H2O + Phosphoenolpyruvate + CO2 (R00345, EC 4.1.1.31). Catalysed by phosphoenolpyruvate carboxylase: ppc (G4G71_24930).
* Alternative to steps 2-3: Pyruvate <=> Oxaloacetate. ATP + Pyruvate + HCO3- <=> ADP + Orthophosphate + Oxaloacetate (R00344, EC 6.4.1.1). Catalysed by pyruvate carboxylase subunit A: G4G71_03430; pyruvate carboxylase subunit B: oadA (G4G71_03435).
(4) Oxaloacetate <=> (S)-Malate. Reaction R00342. No gene is listed for this step.
(5) (S)-Malate <=> Fumarate. Reaction R01082 (G4G71_08200, G4G71_24090, G4G71_27140), as in step 9 of module M00009.
(6) Fumarate <=> Succinate. Reaction R02164 (G4G71_12220, G4G71_12225, sdhC, sdhD), as in step 8 of module M00009.
(7) Succinate <=> Succinyl-CoA. Reaction R00405 (sucD, sucC), as in step 7 of module M00009.
(8) Succinyl-CoA <=> 2-Oxoglutarate. Reaction R01197. No gene is listed for this step.
(9) 2-Oxoglutarate <=> Isocitrate. Reaction R00267 (G4G71_14370, icd), as in step 3 of module M00009.
(10) Isocitrate <=> cis-Aconitate. Reaction R01900 (acnA, acnB), as in step 2 of module M00009.
(11) cis-Aconitate <=> Citrate. Reaction R01325 (acnA, acnB), as in step 2 of module M00009.
(12) Citrate <=> (3S)-Citryl-CoA. Reaction R01322. No gene is listed for this step.
(13) (3S)-Citryl-CoA <=> Oxaloacetate + Acetyl-CoA. Reaction R00354. No gene is listed for this step.

Phenylacetate degradation, phenylaxetate => acetyl-CoA/succinyl-CoA (module M00878, partly present):
(1) Phenylacetic acid <=> Phenylacetyl-CoA. ATP + Phenylacetic acid + CoA <=> AMP + Diphosphate + Phenylacetyl-CoA (R02539, EC 6.2.1.30). Catalysed by phenylacetate-CoA ligase: paaF (G4G71_14895).
(2) Phenylacetyl-CoA <=> 2-(1,2-Epoxy-1,2-dihydrophenyl)acetyl-CoA. Phenylacetyl-CoA + Oxygen + NADPH + H+ <=> 2-(1,2-Epoxy-1,2-dihydrophenyl)acetyl-CoA + H2O + NADP+ (R09838, EC 1.14.13.149). Catalysed by ring-1,2-phenylacetyl-CoA epoxidase subunit PaaA: paaA (G4G71_14880); ring-1,2-phenylacetyl-CoA epoxidase subunit PaaB: paaB (G4G71_14875); ring-1,2-phenylacetyl-CoA epoxidase subunit PaaC: paaC (G4G71_14870); ring-1,2-phenylacetyl-CoA epoxidase subunit PaaD: paaJ (G4G71_14865); ring-1,2-phenylacetyl-CoA epoxidase subunit PaaE: paaK (G4G71_14860).
(3) 2-(1,2-Epoxy-1,2-dihydrophenyl)acetyl-CoA <=> 2-Oxepin-2(3H)-ylideneacetyl-CoA (R09837, EC 5.3.3.18). Catalysed by 2-(1,2-epoxy-1,2-dihydrophenyl)acetyl-CoA isomerase: G4G71_03180, G4G71_14915.
(4) 2-Oxepin-2(3H)-ylideneacetyl-CoA <=> 3-Oxo-5,6-dehydrosuberyl-CoA semialdehyde. 2-Oxepin-2(3H)-ylideneacetyl-CoA + H2O <=> 3-Oxo-5,6-dehydrosuberyl-CoA semialdehyde (R09836, EC 3.3.2.12). Catalysed by oxepin-CoA hydrolase / 3-oxo-5,6-dehydrosuberyl-CoA semialdehyde dehydrogenase: paaZ (G4G71_14855).
(5) 3-Oxo-5,6-dehydrosuberyl-CoA semialdehyde <=> 3-Oxo-5,6-dehydrosuberyl-CoA. 3-Oxo-5,6-dehydrosuberyl-CoA semialdehyde + NADP+ + H2O <=> 3-Oxo-5,6-dehydrosuberyl-CoA + NADPH + H+ (R09820, EC 1.2.1.91). Catalysed by oxepin-CoA hydrolase / 3-oxo-5,6-dehydrosuberyl-CoA semialdehyde dehydrogenase: paaZ.
(6) 3-Oxo-5,6-dehydrosuberyl-CoA <=> 5-Carboxy-2-pentenoyl-CoA. 3-Oxo-5,6-dehydrosuberyl-CoA + CoA <=> 5-Carboxy-2-pentenoyl-CoA + Acetyl-CoA (R09839, EC 2.3.1.223). Catalysed by 2-(1,2-epoxy-1,2-dihydrophenyl)acetyl-CoA isomerase: G4G71_03180, G4G71_14915.
(7) 5-Carboxy-2-pentenoyl-CoA <=> (3S)-3-Hydroxyadipyl-CoA. 5-Carboxy-2-pentenoyl-CoA + H2O <=> (3S)-3-Hydroxyadipyl-CoA (R06942, EC 4.2.1.17). Catalysed by enoyl-CoA hydratase: G4G71_14920, G4G71_16420; 3-hydroxyacyl-CoA dehydrogenase / enoyl-CoA hydratase / 3-hydroxybutyryl-CoA epimerase: G4G71_22750; 3-hydroxyacyl-CoA dehydrogenase / enoyl-CoA hydratase / 3-hydroxybutyryl-CoA epimerase / enoyl-CoA isomerase: fadB.
